Secondary transporters in an organism or community that the file does not name
Subsystem of SRR9274653.asm1 (Gibbons-Lab/2021_microbiome_course_data), a genome-scale metabolic model of an organism or community that the file does not name. It holds 6 reactions and 4 genes.
The model file names no subsystems; reactions are grouped by the subsystem or pathway that their identifiers have in BiGG, VMH, KEGG or MetaCyc, so a group may be only a fragment of its pathway.

- Cellobiose [extracellular space] + H+ [extracellular space] → Cellobiose [cytosol] + H+ [cytosol]. CELBt2, encoded by k141_27_53.
- Beta D-Galactose [extracellular space] + H+ [extracellular space] → Beta D-Galactose [cytosol] + H+ [cytosol]. GALt2_3, encoded by k141_27_53.
- Alpha D-glucose [extracellular space] + H+ [extracellular space] → Alpha D-glucose [cytosol] + H+ [cytosol]. GLCAt2, encoded by k141_27_53.
- H+ [extracellular space] + Sodium [extracellular space] → H+ [cytosol] + Sodium [cytosol]. NAt6, encoded by k141_0_131.
- H+ [extracellular space] + D-Sorbitol [extracellular space] → H+ [cytosol] + D-Sorbitol [cytosol]. D sorbitol transport in via proton symport, encoded by k141_27_44 or k141_27_53.
- Uracil [extracellular space] + Xanthine [extracellular space] → Uracil [cytosol] + Xanthine [cytosol]. XANt3, encoded by k141_0_295.